One subsystem of AGORA2 Mycobacterium abscessus 5S 0304, a genome-scale metabolic model of Mycobacterium abscessus 5S 0304, version 2.01: 7 reactions and 4 genes.
Reactions are grouped by the subsystem they have in other AGORA2 strains.

reaction | equation | compartment | EC | gene rule | PMID
carbamate hydro-lyase | Cyanate + H2O -> Carbamate | cytoplasm | 4.2.1.104 | HJ82_RS04630 or HJ82_RS25430 | -
carbamate hydro-lyase | Carbamate + 2 H+ <-> CO2 + Ammonium | cytoplasm | 4.2.1.104 | HJ82_RS04630 or HJ82_RS25430 | -
Cyanate C-N-lyase | Cyanate + H+ + Bicarbonate <-> Carbamate + CO2 | cytoplasm | - | HJ82_RS04630 or HJ82_RS25430 | -
nitric oxide dioxygenase | NADH + 2 Nitric oxide + 2 O2 -> H+ + NAD+ + 2 Nitrate | cytoplasm | 1.14.12.17 | 1001728.3.2300_87.peg | -
nitrate reductase NADH | H+ + NADH + Nitrate -> H2O + NAD+ + Nitrite | cytoplasm | 1.7.1.1 | 1001728.3.1240_34.peg | -
nitrate reductase NADPH | H+ + NADPH + Nitrate -> H2O + NADP+ + Nitrite | cytoplasm | 1.7.1.3 | 1001728.3.1240_34.peg | -
nitric oxide dioxygenase | NADPH + 2 Nitric oxide + 2 O2 -> H+ + NADP+ + 2 Nitrate | cytoplasm | 1.14.12.17 | 1001728.3.2300_87.peg | -

Genes: HJ82_RS04630, HJ82_RS25430, 1001728.3.2300_87.peg, 1001728.3.1240_34.peg

Subsystem: Nitrogen metabolism